# Cardiolipin Biosynthesis CL(22:5(4Z,7Z,10Z,13Z,16Z)/16:0/14:0/14:0) (SMP0313253)

Organism: Mus musculus
Category: Metabolite Pathway / Metabolic

## Description
Cardiolipin (CL) is an important component of the inner mitochondrial membrane where it constitutes about 20% of the total lipid composition. It is essential for the optimal function of numerous enzymes that are involved in mitochondrial energy metabolism (Wikipedia). Cardiolipin biosynthesis occurs mainly in the mitochondria, but there also exists an alternative synthesis route for CDP-diacylglycerol that takes place in the endoplasmic reticulum. This second route may supplement this pathway. All membrane-localized enzymes are coloured dark green in the image. First, dihydroxyacetone phosphate (or glycerone phosphate) from glycolysis is used by the cytosolic enzyme glycerol-3-phosphate dehydrogenase [NAD(+)] to synthesize sn-glycerol 3-phosphate. Second, the mitochondrial outer membrane enzyme glycerol-3-phosphate acyltransferase esterifies an acyl-group to the sn-1 position of sn-glycerol 3-phosphate to form 1-acyl-sn-glycerol 3-phosphate (lysophosphatidic acid or LPA). Third, the enzyme 1-acyl-sn-glycerol-3-phosphate acyltransferase converts LPA into phosphatidic acid (PA or 1,2-diacyl-sn-glycerol 3-phosphate) by esterifying an acyl-group to the sn-2 position of the glycerol backbone. PA is then transferred to the inner mitochondrial membrane to continue cardiolipin synthesis. Fourth, magnesium-dependent phosphatidate cytidylyltransferase catalyzes the conversion of PA into CDP-diacylglycerol. Fifth, CDP-diacylglycerol--glycerol-3-phosphate 3-phosphatidyltransferase synthesizes phosphatidylglycerophosphate (PGP). Sixth, phosphatidylglycerophosphatase and protein-tyrosine phosphatase dephosphorylates PGP to form phosphatidylglycerol (PG). Last, cardiolipin synthase catalyzes the synthesis of cardiolipin by transferring a phosphatidyl group from a second CDP-diacylglycerol to PG. It requires a divalent metal cation cofactor.

## References
PMID 3027100, PMID 3755721, PMID 3015943, PMID 1721057, PMID 16682971, PMID 16141072